Cardiolipin Biosynthesis CL(i-13:0/i-22:0/i-17:0/a-17:0) (SMP0060379, PW061329)

Organism: Homo sapiens
Category: Disease

Summary
Cardiolipin (CL) is an important component of the inner mitochondrial membrane where it constitutes about 20% of the total lipid composition. It is essential for the optimal function of numerous enzymes that are involved in mitochondrial energy metabolism. (Wikipedia) Cardiolipin biosynthesis occurs mainly in the mitochondria, but there also exists an alternative synthesis route for CDP-diacylglycerol that takes place in the endoplasmic reticulum. This second route may supplement this pathway. All membrane-localized enzymes are coloured dark green in the image. First, dihydroxyacetone phosphate (or glycerone phosphate) from glycolysis is used by the cytosolic enzyme glycerol-3-phosphate dehydrogenase [NAD(+)] to synthesize sn-glycerol 3-phosphate. Second, the mitochondrial outer membrane enzyme glycerol-3-phosphate acyltransferase esterifies an acyl-group to the sn-1 position of sn-glycerol 3-phosphate to form 1-acyl-sn-glycerol 3-phosphate (lysophosphatidic acid or LPA). Third, the enzyme 1-acyl-sn-glycerol-3-phosphate acyltransferase converts LPA into phosphatidic acid (PA or 1,2-diacyl-sn-glycerol 3-phosphate) by esterifying an acyl-group to the sn-2 position of the glycerol backbone. PA is then transferred to the inner mitochondrial membrane to continue cardiolipin synthesis. Fourth, magnesium-dependent phosphatidate cytidylyltransferase catalyzes the conversion of PA into CDP-diacylglycerol. Fifth, CDP-diacylglycerol--glycerol-3-phosphate 3-phosphatidyltransferase synthesizes phosphatidylglycerophosphate (PGP). Sixth, phosphatidylglycerophosphatase and protein-tyrosine phosphatase dephosphorylates PGP to form phosphatidylglycerol (PG). Last, cardiolipin synthase catalyzes the synthesis of cardiolipin by transferring a phosphatidyl group from a second CDP-diacylglycerol to PG. It requires a divalent metal cation cofactor. Newly synthesized cardiolipins undergo remodeling, a process carried out by the enzyme tafazzin. A mutated tafazzin gene disrupts this post-synthetic remodeling and causes Barth syndrome (BTHS), an X-linked human disease (PMID: 16973164). BTHS patients seem to lack acyl specificity and consequently, many potential cardiolipin species can exist (PMID: 16226238).

Proteins
Phosphatidate cytidylyltransferase 2 (CDS2, O95674); Cardiolipin synthase (CRLS1, Q9UJA2); CDP-diacylglycerol--glycerol-3-phosphate 3-phosphatidyltransferase, mitochondrial (PGS1, Q32NB8); Glycerol-3-phosphate acyltransferase 1, mitochondrial (GPAM, Q9HCL2); Glycerol-3-phosphate dehydrogenase [NAD(+)], cytoplasmic (GPD1, P21695); Phosphatidylglycerophosphatase and protein-tyrosine phosphatase 1 (PTPMT1, Q8WUK0); 1-acyl-sn-glycerol-3-phosphate acyltransferase epsilon (AGPAT5, Q9NUQ2)

Metabolites
CDP-DG(i-13:0/i-22:0); CDP-DG(i-17:0/a-17:0); CL(i-13:0/i-22:0/i-17:0/a-17:0); Coenzyme A; Cytidine monophosphate; Cytidine triphosphate; Dihydroxyacetone phosphate; Glycerol 3-phosphate; Hydrogen Ion; Isodocosanoyl-CoA; Isotridecanoyl-CoA; LPA(i-13:0/0:0); NAD; NADH; PA(i-13:0/i-22:0); PG(i-13:0/i-22:0); PGP(i-13:0/i-22:0); Phosphate; Pyrophosphate; Water

Reactions and transport
1. NADH + Dihydroxyacetone phosphate + Hydrogen Ion => NAD + Glycerol 3-phosphate; enzyme: Glycerol-3-phosphate dehydrogenase [NAD(+)], cytoplasmic (GPD1)
2. Isotridecanoyl-CoA + Glycerol 3-phosphate => Coenzyme A + LPA(i-13:0/0:0); enzyme: Glycerol-3-phosphate acyltransferase 1, mitochondrial (GPAM)
3. LPA(i-13:0/0:0) + Isodocosanoyl-CoA => Coenzyme A + PA(i-13:0/i-22:0); enzyme: 1-acyl-sn-glycerol-3-phosphate acyltransferase epsilon (AGPAT5)
4. Cytidine triphosphate + PA(i-13:0/i-22:0) => CDP-DG(i-13:0/i-22:0) + Pyrophosphate; enzyme: Phosphatidate cytidylyltransferase 2 (CDS2); EC 2.7.7.41
5. CDP-DG(i-13:0/i-22:0) + Glycerol 3-phosphate => Cytidine monophosphate + PGP(i-13:0/i-22:0); enzyme: CDP-diacylglycerol--glycerol-3-phosphate 3-phosphatidyltransferase, mitochondrial (PGS1); EC 2.7.8.5
6. Water + PGP(i-13:0/i-22:0) => PG(i-13:0/i-22:0) + Phosphate; enzyme: Phosphatidylglycerophosphatase and protein-tyrosine phosphatase 1 (PTPMT1)
7. PG(i-13:0/i-22:0) + CDP-DG(i-17:0/a-17:0) => Cytidine monophosphate + CL(i-13:0/i-22:0/i-17:0/a-17:0); enzyme: Cardiolipin synthase (CRLS1)

Linked pathways
Glycolysis via Dihydroxyacetone phosphate

References
PMID 16678169, PMID 21173190, PMID 22409430, PMID 18238778, PMID 16460752, PMID 24549054, PMID 7772607, PMID 14702039, PMID 17974005